One subsystem of Model Exported from COBRA Toolbox (emilpaulitz/PCM), a genome-scale metabolic model of an organism or community that the file does not name: 6 reactions and 8 genes.

1. Tr_THF
   5,6,7,8-Tetrahydrofolate [cytosol] + THF biosynthesis ex-/import constraint [chloroplast] <-> 5,6,7,8-Tetrahydrofolate [chloroplast]

2. Folylpolyglutamate synthase, second glutamate, EC 6.3.2.17
   Adenosine 5-triphosphate + Glutamate + 2 H+, proton + 5,6,7,8-Tetrahydrofolate <-> Adenosine 5-diphosphate + Orthophosphate + THF-L-glutamate; Tetrahydropteroyldiglutamate;  (chloroplast)

3. Folylpolyglutamate synthase, third glutamate, EC 6.3.2.17
   Adenosine 5-triphosphate + Glutamate + THF-L-glutamate; Tetrahydropteroyldiglutamate; <-> Adenosine 5-diphosphate + Orthophosphate + Tetrahydropteroyltri-L-glutamate  (chloroplast)

4. chorismate:L-glutamine aminotransferase; 2.6.1.85
   Glutamine + H+, proton + Chorismate -> Glutamate + 4-Amino-4-deoxychorismate  (chloroplast)

5. 4-amino-4-deoxychorismate pyruvate-lyase; 4.1.3.38
   4-Amino-4-deoxychorismate -> Pyruvate + H+, proton + 4-Aminobenzoate; p-ABA  (chloroplast)
   Genes: (At1g24807 and At2g29690 and At3g55870 and At5g57890) or ((lcl_NC_048431.1_prot_XP_034698106.1_883 or lcl_NC_048431.1_prot_XP_034698113.1_882) and At2g29690 and At3g55870 and At5g57890) or (At1g25220 and At2g29690 and At3g55870 and At5g57890) or (At1g24807 and At2g29690 and At5g05730 and At5g57890) or ((lcl_NC_048431.1_prot_XP_034698106.1_883 or lcl_NC_048431.1_prot_XP_034698113.1_882) and At2g29690 and At5g05730 and At5g57890) or (At1g25220 and At2g29690 and At5g05730 and At5g57890)

6. p-ABA transporter, precursor for THF production
   4-Aminobenzoate; p-ABA [chloroplast] -> 4-Aminobenzoate; p-ABA [cytosol] + THF biosynthesis ex-/import constraint [chloroplast]

Subsystem: THF biosynthesis